One subsystem of AGORA2 Bifidobacterium bifidum LMG 13195, a genome-scale metabolic model of Bifidobacterium bifidum LMG 13195, version 2.01: 3 reactions and 1 gene.

1. Dimethylallyltranstransferase, EC 2.5.1.1
   Dimethylallyl diphosphate + Isopentenyl diphosphate -> Geranyl diphosphate + Diphosphate  (cytosol)
   Genes: unknown genes and LMG13195_RS09195
   Rhea 22411; KEGG R01658; MetaNetX MNXR97512

2. Geranyltranstransferase, EC 2.5.1.10
   Geranyl diphosphate + Isopentenyl diphosphate -> Farnesyl diphosphate + Diphosphate  (cytosol)
   Genes: LMG13195_RS09195 and unknown genes
   Rhea 19364; KEGG R02003; MetaNetX MNXR99634

3. Farnesyltranstransferase, EC 2.5.1.29
   Farnesyl diphosphate + Isopentenyl diphosphate -> 2-trans,6-trans,10-trans-geranylgeranyl diphosphate(3-) + Diphosphate  (cytosol)
   Genes: LMG13195_RS09195
   MetaNetX MNXR55435

Subsystem: Cholesterol metabolism